Path2Models BMID000000140965: Inositol phosphate metabolism
Organism: Verrucosispora maris (strain AB-18-032)
8 reactions and 15 genes.
The model assigns no subsystems; reactions are grouped by the KEGG pathway of their KEGG reaction, so a group may be only a fragment of its pathway. Arrows are two-way because the pipeline did not curate directions.

1. D-glyceraldehyde-3-phosphate aldose-ketose-isomerase, EC 5.3.1.1
   glycerone phosphate <=> D-glyceraldehyde 3-phosphate  (intracellular)
   Genes: VAB18032_26010 or MetaCyc_GI1P_4307_MONOMER

2. 1D-myo-inositol-3-phosphate lyase (isomerizing), EC 5.5.1.4
   beta-D-glucose 6-phosphate(2-) <=> 1D-myo-inositol 3-phosphate(2-)  (intracellular)
   Genes: VAB18032_04350 or VAB18032_28101 or MetaCyc_GI1P_4702_MONOMER or MetaCyc_GI1P_5986_MONOMER

3. 1D-myo-Inositol 3-phosphate phosphohydrolase, EC 3.1.3.25
   H2O + 1D-myo-inositol 3-phosphate(2-) <=> myo-inositol + phosphate  (intracellular)
   Genes: VAB18032_12575 or VAB18032_12975 or MetaCyc_GI1P_809_MONOMER or MetaCyc_GI1P_1624_MONOMER or MetaCyc_GI1P_1704_MONOMER or MetaCyc_GI1P_5417_MONOMER

4. 1D-myo-Inositol 4-phosphate phosphohydrolase, EC 3.1.3.25
   H2O + 1D-myo-inositol 4-phosphate(2-) <=> myo-inositol + phosphate  (intracellular)
   Genes: VAB18032_12575 or VAB18032_12975 or MetaCyc_GI1P_1624_MONOMER or MetaCyc_GI1P_1704_MONOMER

5. 1D-myo-Inositol 1-phosphate phosphohydrolase, EC 3.1.3.25
   H2O + 1D-myo-inositol 1-phosphate(2-) <=> myo-inositol + phosphate  (intracellular)
   Genes: VAB18032_12575 or VAB18032_12975 or MetaCyc_GI1P_809_MONOMER or MetaCyc_GI1P_5417_MONOMER

6. myo-inositol-hexakisphosphate 4-phosphohydrolase, EC 3.1.3.26, 3.1.3.62
   H2O + 1D-myo-inositol hexakisphosphate <=> 1D-myo-inositol 1,2,3,5,6-pentakisphosphate(10-) + phosphate  (intracellular)
   Genes: MetaCyc_GI1P_5228_MONOMER

7. 3-Oxopropanoate:NAD+ oxidoreductase (decarboxylating, CoA-acetylating), EC 1.2.1.-, 1.2.1.18, 1.2.1.27
   CoA + 3-oxopropanoate + NAD(+) <=> NADH(2-) + CO(2) + acetyl-CoA(4-)  (intracellular)
   Genes: VAB18032_25465 or MetaCyc_GI1P_4198_MONOMER

8. 3-Oxopropanoate:NADP+ oxidoreductase (decarboxylating, CoA-acetylating), EC 1.2.1.-, 1.2.1.18
   CO(2) + acetyl-CoA(4-) + NADPH <=> CoA + 3-oxopropanoate + NADP(+)  (intracellular)
   Genes: VAB18032_25465